KBase model GCF_001038625.1, a genome-scale metabolic model of Clostridium carboxidivorans P7: subsystems with one or two reactions
The model file names no subsystems; reactions are grouped by the subsystem or pathway that their identifiers have in BiGG, VMH, KEGG or MetaCyc, so a group may be only a fragment of its pathway.

- H2O + Isochorismate → Pyruvate + 2,3-Dihydroxy-2,3-dihydrobenzoate in the cytosol. Isochorismate pyruvate-hydrolase (EC 3.3.2.1), encoded by Ccar_RS11440.
- Isochorismate → Pyruvate + SALC in the cytosol. isochorismate pyruvate-lyase (salicylate-forming) (EC 4.2.99.21), encoded by Ccar_RS07560.
Subsystem: Biosynthesis of siderophore group nonribosomal peptides

- NADP + (S)-3-Hydroxybutyryl-CoA ⇌ NADPH + H+ + Acetoacetyl-CoA in the cytosol. (S)-3-Hydroxybutanoyl-CoA:NADP+ oxidoreductase (EC 1.1.1.157), encoded by Ccar_RS22095 and Ccar_RS22780 and Ccar_RS01405.
- H+ + 4-Carboxymuconolactone → CO2 + 3-oxoadipate-enol-lactone in the cytosol. 4-Carboxymuconolactone carboxy-lyase (EC 4.1.1.44), encoded by Ccar_RS06810 and Ccar_RS12380 and Ccar_RS12375.
Subsystem: Benzoate degradation

- H2O + ATP + GTP + Sulfate ⇌ Phosphate + PPi + GDP + H+ + APS in the cytosol. Sulfate adenyltransferase, encoded by Ccar_RS10415 and Ccar_RS10410.
- H2S2O3 + O-Acetyl-L-serine + trdrd → Acetate + H+ + Sulfite + L-Cysteine + trdox in the cytosol. O3-acetyl-L-serine:thiosulfate 2-amino-2-carboxyethyltransferase (reducing, L-cysteine-forming) (EC 2.5.1.47, 2.5.1.49), encoded by Ccar_RS22035.
Subsystem: Cysteine Metabolism

- S-Ribosylhomocysteine → Homocysteine + 4-5-dihydroxy-2-3-pentanedione in the cytosol. S-ribosylhomocysteine lyase (EC 4.4.1.21), encoded by Ccar_RS06960.
Subsystem: S-adenosyl-L-methionine cycle I

- H2O + PPi → 2 Phosphate + H+ in the cytosol. diphosphate phosphohydrolase (EC 3.6.1.1), encoded by Ccar_RS12880 or Ccar_RS25325.
Subsystem: (aminomethyl)phosphonate degradation

- L-Serine + Homocysteine ⇌ H2O + Cystathionine in the cytosol. L-Serine hydro-lyase (adding homocysteine) (EC 4.2.1.22), encoded by Ccar_RS13230.
Subsystem: Methionine Metabolism

- O2 + L-Tryptophan → H2O + CO2 + Indole-3-acetamide in the cytosol. L-Tryptophan:oxygen 2-oxidoreductase(decarboxylating) (EC 1.13.12.3), encoded by Ccar_RS10170.
- H2O + Indole-3-acetamide → NH3 + Indoleacetate in the cytosol. Indole-3-acetamide amidohydrolase (EC 3.5.1.4), encoded by Ccar_RS10105.
Subsystem: Tryptophan metabolism

- ATP + Acetate ⇌ ADP + Acetylphosphate in the cytosol. ATP:acetate phosphotransferase (EC 2.7.2.1, 2.7.2.15), encoded by Ccar_RS00695.
- Phosphate + Acetyl-CoA ⇌ CoA + Acetylphosphate in the cytosol. acetyl-CoA:phosphate acetyltransferase (EC 2.3.1.8), encoded by Ccar_RS17315 and Ccar_RS00690.
Subsystem: Taurine and hypotaurine metabolism

- S-Dihydroorotate + Menaquinone 8 → Orotate + Menaquinol 8 in the cytosol. dihydroorotic acid (menaquinone-8) (EC 1.3.3.1), encoded by Ccar_RS02405 and Ccar_RS18290 and Ccar_RS18285.
Subsystem: Purine and Pyrimidine Biosynthesis

- 2 Acetyl-CoA ⇌ CoA + Acetoacetyl-CoA in the cytosol. Acetyl-CoA:acetyl-CoA C-acetyltransferase (EC 2.3.1.9), encoded by (Ccar_RS01410 and Ccar_RS04220 and Ccar_RS22785) or (Ccar_RS01410 and Ccar_RS04220 and Ccar_RS22785).
Subsystem: Fatty Acid Degradation

- UDP-N-acetyl-D-mannosamine + Undecaprenyl diphospho N-acetyl-glucosamine ⇌ UDP + N-Acetyl-beta-D-mannosaminyl-1,4-N-acetyl-D- glucosaminyldiphosphoundecaprenol in the cytosol. UDP-N-acetyl-D-mannosamine:N-acetyl-beta-D-glucosaminyldiphosphoundecaprenol beta-1,4-N-acetylmannosaminyltransferase (EC 2.4.1.187), encoded by Ccar_RS17200.
Subsystem: poly(ribitol phosphate) wall teichoic acid biosynthesis I (B. subtilis)

- L-Glutamate + L-3-Cyanoalanine ⇌ H2O + gamma-Glutamyl-beta-cyanoalanine in the cytosol. (5-Glutamyl)-peptide:amino-acid 5-glutamyltransferase (EC 2.3.2.2), encoded by Ccar_RS09790.
Subsystem: Cyanoamino acid metabolism

- APS + FADH2 → FAD + AMP + 2 H+ + Sulfite in the cytosol. AMP,sulfite:acceptor oxidoreductase (adenosine-5'-phosphosulfate-forming) (EC 1.8.99.2), encoded by Ccar_RS10425 and Ccar_RS10430.
Subsystem: Sulfur metabolism

- Glycerol [cytosol] ⇌ Glycerol [extracellular space]. glycerol transport in/out via diffusion reversible, encoded by Ccar_RS24850 and Ccar_RS14660 and Ccar_RS06125.
Subsystem: glycerol degradation I

- Isopentenyldiphosphate + all-trans-Hexaprenyl diphosphate → PPi + H+ + all-trans-Heptaprenyl diphosphate in the cytosol. trans-hexaprenyltranstransferase (EC 2.5.1.-, 2.5.1.30), encoded by Ccar_RS25770.
Subsystem: Teichoic acid biosynthesis

- Glycerol-3-phosphate + strcoa → CoA + 1-octadecanoyl-sn-glycerol 3-phosphate in the cytosol. acyl-CoA:sn-glycerol-3-phosphate 1-O-acyltransferase (EC 2.3.1.15), encoded by Ccar_RS10100 and Ccar_RS00710.
Subsystem: superpathway of phospholipid biosynthesis I (bacteria)

- ATP + NH3 + Undecaprenyl-diphospho-N-acetylmuramoyl-(N-acetylglucosamine)-L-alanyl-D-glutamyl-L-lysyl-D-alanyl-D-alanine → ADP + Phosphate + H+ + Undecaprenyl-diphospho-N-acetylmuramoyl-(N-acetylglucosamine)-L-alanyl-D-glutaminyl-L-lysyl-D-alanyl-D-alanine in the cytosol. Undecaprenyl-diphospho-N-acetylmuramoyl-(N-acetylglucosamine)- (EC 6.3.1.2), encoded by Ccar_RS09930.
Subsystem: Peptidoglycan Metabolism

- H2O + Benzamide → NH3 + Benzoate in the cytosol. Acylamide aminohydrolase (EC 3.5.1.4), encoded by Ccar_RS10105.
Subsystem: Aminobenzoate degradation

- H2O + D-Glycero-D-manno-heptose1-7-bisphosphate → Phosphate + D-Glycero-D-manno-heptose1-phosphate in the cytosol. D-glycero-beta-D-manno-heptose 1,7-bisphosphate 7-phosphohydrolase (EC 3.1.3.82), encoded by Ccar_RS02565.
- CTP + KDO → PPi + H+ + CMP-KDO in the cytosol. CTP:3-deoxy-D-manno-octulosonate cytidylyltransferase (EC 2.7.7.38), encoded by Ccar_RS25070.
Subsystem: Lipopolysaccharide biosynthesis

- Fumarate + 2-Methylnaphthalene → Naphthyl-2-methyl-succinic acid in the cytosol. rxn04712 (EC 4.1.99.-), encoded by Ccar_RS07560.
Subsystem: Naphthalene degradation

- ATP + Lipoate ⇌ PPi + Lipoyl-AMP in the cytosol. ATP:lipoate adenylyltransferase (EC 2.7.7.63), encoded by Ccar_RS23440 and Ccar_RS03135.
Subsystem: Lipoic acid metabolism

- 2 H+ + 2 O2- → O2 + H2O2 in the cytosol. Superoxide:superoxide oxidoreductase (EC 1.15.1.1), encoded by Ccar_RS01215 or Ccar_RS01215.
Subsystem: superoxide radicals degradation

- H2O + GTP → Formate + H+ + 7,8-Dihydroneopterin 3'-triphosphate in the cytosol. GTP 7,8-8,9-dihydrolase (EC 3.5.4.16), encoded by Ccar_RS22885.
- 1-4-Dihydroxy-2-naphthoate + Farnesylfarnesylgeraniol → CO2 + PPi + 2-Demethylmenaquinol 8 in the cytosol. 1,4-dihydroxy-2-naphthoate octaprenyltransferase (EC 2.5.1.74), no gene assigned.
Subsystem: superpathway of chorismate metabolism

- Fumarate + Menaquinol 8 ⇌ Succinate + Menaquinone 8 in the cytosol. fumarate reductase (EC 1.3.99.1), encoded by Ccar_RS05915 or (Ccar_RS05905 and Ccar_RS05915).
- Fumarate + 2-Demethylmenaquinol 8 ⇌ Succinate + 2-Demethylmenaquinone 8 in the cytosol. fumarate reductase (EC 1.3.99.1), encoded by Ccar_RS05915 or (Ccar_RS05905 and Ccar_RS05915).
Subsystem: Citric Acid Cycle

- NADH [cytosol] + 4.5 H+ [cytosol] + Ubiquinone-8 [cytosol] ⇌ NAD [cytosol] + 3.5 H+ [extracellular space] + Ubiquinol-8 [cytosol]. NADH dehydrogenase (ubiquinone-8 & 3.5 protons) (EC 1.6.5.3), encoded by Ccar_RS23990.
Subsystem: Oxidoreduction of electron transfer metabolites

- Isopentenyldiphosphate + Farnesyldiphosphate → PPi + H+ + trans,trans,cis-Geranylgeranyl diphosphate in the cytosol. Farnesyl diphosphate:Isopentenyl diphosphate farnesyl cistransferase (EC 2.5.1.-), encoded by Ccar_RS00850 and Ccar_RS06815 and Ccar_RS07520.
Subsystem: rubber biosynthesis

- Phosphoenolpyruvate + Glycerone ⇌ Pyruvate + Glycerone-phosphate in the cytosol. Phosphoenolpyruvate:glycerone phosphotransferase (EC 2.7.1.121), encoded by Ccar_RS07365 or Ccar_RS07365 or Ccar_RS07360 or Ccar_RS07355.
Subsystem: glycerol degradation V

- H2O + GSH ⇌ L-Glutamate + Cys-Gly in the cytosol. glutathione gamma-glutamylaminopeptidase (EC 2.3.2.2, 3.4.19.13), encoded by Ccar_RS09790.
- H2O + Cys-Gly ⇌ Glycine + L-Cysteine in the cytosol. L-cysteinylglycine dipeptidase (EC 3.4.11.1, 3.4.11.2, 3.4.11.23), encoded by (Ccar_RS06955 and Ccar_RS19710) or Ccar_RS16030 or (Ccar_RS01880 and Ccar_RS25545) or Ccar_RS12990.
Subsystem: Glutathione metabolism

- ADP [cytosol] + Phosphate [cytosol] + 4 H+ [extracellular space] ⇌ H2O [cytosol] + ATP [cytosol] + 3 H+ [cytosol]. F(1)-ATPase (EC 3.6.3.14, 7.1.2.2), encoded by Ccar_RS21750 and Ccar_RS21745 and Ccar_RS21740 and Ccar_RS21755 and Ccar_RS21735.
Subsystem: ATP biosynthesis

- H2O + Salicin-6P → D-glucose-6-phosphate + Saligenin in the cytosol. 6-phospho-beta-glucosidase, encoded by Ccar_RS04650 and Ccar_RS12020.
Subsystem: Carbohydrates and related molecules

- S-Adenosyl-L-methionine + UroporphyrinogenIII ⇌ S-Adenosyl-homocysteine + H+ + Precorrin 1 in the cytosol. S-adenosyl-L-methionine:uroporphyrinogen-III C-methyltransferase (EC 2.1.1.107), encoded by Ccar_RS15450.
- S-Adenosyl-L-methionine + Precorrin 1 ⇌ S-Adenosyl-homocysteine + Precorrin 2 in the cytosol. S-adenosyl-L-methionine:precorrin-1 C-methyltransferase (EC 2.1.1.107), encoded by Ccar_RS15450.
Subsystem: adenosylcobalamin biosynthesis II (aerobic)

- L-Alanine ⇌ D-Alanine in the cytosol. alanine racemase (EC 5.1.1.1), encoded by Ccar_RS09095 and Ccar_RS19320.
- ATP + 2 D-Alanine → ADP + Phosphate + H+ + Ala-Ala in the cytosol. D-AlanineD-Alanine ligase (ADP-forming) (EC 6.3.2.4), no gene assigned.
Subsystem: D-Alanine metabolism

- NADH + H+ + Ubiquinone-8 → NAD + Ubiquinol-8 in the cytosol. dihydronicotinamide adenine dinucleotide-coenzyme Q reductase (EC 1.6.5.2, 1.6.5.3, 1.6.5.9), encoded by Ccar_RS11240 and Ccar_RS05455.
- Succinate + Ubiquinone-8 ⇌ Fumarate + Ubiquinol-8 in the cytosol. fumarate reductase complex (i.e. FRD, involved in anaerobic respiration, repressed in aerobic respiration) (EC 1.3.5.1, 1.3.99.1), encoded by Ccar_RS05915 or (Ccar_RS05905 and Ccar_RS05915).
Subsystem: aerobic respiration I (cytochrome c)

- Isopentenyldiphosphate + Geranylgeranyl diphosphate → PPi + H+ + pendp in the cytosol. geranylgeranyl-diphosphate:isopentenyl-diphosphate transtransferase (EC 2.5.1.81), encoded by Ccar_RS25770.
Subsystem: ophiobolin F biosynthesis

- UDP-N-acetylglucosamine + Undecaprenylphosphate ⇌ UMP + Undecaprenyl diphospho N-acetyl-glucosamine in the cytosol. UDP-N-acetyl-D-glucosamine:undecaprenyl-phosphate N-acetyl-D-glucosamine phosphotransferase (EC 2.7.8.33), encoded by Ccar_RS21705.
Subsystem: enterobacterial common antigen biosynthesis

- Isopentenyldiphosphate + pendp → PPi + H+ + all-trans-Hexaprenyl diphosphate in the cytosol. PPTT (EC 2.5.1.-, 2.5.1.33), encoded by Ccar_RS25770.
Subsystem: Quinone Biosynthesis

- H2O + ATP + Selenide ⇌ Phosphate + AMP + 2 H+ + Selenophosphate in the cytosol. ATP:selenide, water phosphotransferase (EC 2.7.9.3), encoded by Ccar_RS15865.
Subsystem: Selenocompound metabolism

- ATP + Glycerol ⇌ ADP + H+ + Glycerol-3-phosphate in the cytosol. ATP:glycerol 3-phosphotransferase (EC 2.7.1.30), encoded by Ccar_RS24860.
- NAD + Glycerol ⇌ NADH + H+ + D-Glyceraldehyde in the cytosol. Glycerol:NAD+ oxidoreductase (EC 1.1.1.-, 1.1.1.1, 1.1.1.21), encoded by Ccar_RS11005 and Ccar_RS06865 and Ccar_RS13980 and Ccar_RS08000 and Ccar_RS13985 and Ccar_RS07995.
Subsystem: Glycerolipid metabolism

- NADP + 1,2-Propanediol ⇌ NADPH + H+ + Lactaldehyde in the cytosol. Propane-1,2-diol:NAD+ 1-oxidoreductase (EC 1.1.1.21), encoded by Ccar_RS19075.
Subsystem: 1,2-propanediol biosynthesis from lactate (engineered)

- Homocysteine + S-Methyl-L-methionine ⇌ 2 L-Methionine + H+ in the cytosol. S-methylmethionine homocysteine transmethylase (EC 2.1.1.10), encoded by Ccar_RS05495.
Subsystem: L-methionine salvage from L-homocysteine

- ATP + CoA + ocdca → PPi + AMP + H+ + strcoa in the cytosol. acyl-coenzyme A ligase (EC 6.2.1.3), encoded by Ccar_RS01595.
- ATP + CoA + Myristic acid → PPi + AMP + H+ + Myristoyl-CoA in the cytosol. acyl-coenzyme A ligase (EC 6.2.1.3), encoded by Ccar_RS01595.
Subsystem: long-chain fatty acid activation

- HMG-CoA ⇌ Acetyl-CoA + Acetoacetate in the cytosol. (S)-3-hydroxy-3-methylglutaryl-CoA acetoacetate-lyase (acetyl-CoA-forming) (EC 4.1.3.4), encoded by Ccar_RS14455.
Subsystem: Synthesis and degradation of ketone bodies

- CO2 + H+ + Succinyl-CoA + Reducedferredoxin ⇌ CoA + 2-Oxoglutarate + Oxidizedferredoxin in the cytosol. 2-oxoglutarate synthase (rev) (EC 1.2.7.3), encoded by (Ccar_RS19500 and Ccar_RS15610 and Ccar_RS07580 and Ccar_RS10890) or (Ccar_RS19490 and Ccar_RS07570 and Ccar_RS15600) or (Ccar_RS07575 and Ccar_RS10885 and Ccar_RS19495 and Ccar_RS15605) or (Ccar_RS15615 and Ccar_RS07585 and Ccar_RS19505).
Subsystem: Central Metabolism

- Fumarate + FADH2 → FAD + Succinate + H+ in the cytosol. Succinate:(acceptor) oxidoreductase (EC 1.3.99.1), encoded by Ccar_RS05905 and Ccar_RS05915.
Subsystem: Carbon fixation pathways in prokaryotes

- H2O + Acrylamide → NH3 + Acrylate in the cytosol. AMID5 (EC 3.5.1.4), encoded by Ccar_RS10105.
Subsystem: Styrene degradation

- AMP + Triphosphate ⇌ ADP + PPi in the cytosol. adenylate kinase (Inorganic triphosphate), encoded by Ccar_RS19715.
Subsystem: Nucleotide Metabolism

- S-Dihydroorotate + Ubiquinone-8 → Orotate + Ubiquinol-8 in the cytosol. (S)-dihydroorotate:quinone oxidoreductase (EC 1.3.3.1, 1.3.5.2), encoded by Ccar_RS02405 and Ccar_RS18290 and Ccar_RS18285.
Subsystem: superpathway of histidine, purine, and pyrimidine biosynthesis

- K+ [extracellular space] ⇌ K+ [cytosol]. Potassium uptake (EC 1.A.1.-.-), encoded by Ccar_RS20645.
Subsystem: Transport, Outer Membrane Porin

- ATP + Sedoheptulose7-phosphate ⇌ ADP + H+ + Sedoheptulose 1,7-bisphosphate in the cytosol. ATP:Sedoheptulose 7-phosphate 1-phosphotransferase (EC 2.7.1.11), encoded by Ccar_RS19200.
Subsystem: sedoheptulose bisphosphate bypass

- Phosphoenolpyruvate [cytosol] + CELB [extracellular space] ⇌ Pyruvate [cytosol] + cellobiose 6-phoshate [cytosol]. cellobiose transport via PEP:Pyr PTS, encoded by (Ccar_RS07670 and Ccar_RS07675) or Ccar_RS07680.
Subsystem: Transport, periplasmatic

- ATP + CoA + octadecenoate → PPi + AMP + Octadecenoyl-CoA in the cytosol. fatty-acid--CoA ligase (octadecenoate), encoded by Ccar_RS01595.
Subsystem: Fatty acid activation

- NAD + CoA + Propanal ⇌ NADH + H+ + Propionyl-CoA in the cytosol. propanal:NAD+ oxidoreductase (CoA-acylating) (EC 1.2.1.-, 1.2.1.87), encoded by Ccar_RS14680 and Ccar_RS06105.
Subsystem: Xylene degradation

- 16 NADPH + 15 H+ + Acetoacetyl-ACP + 7 Malonyl-acyl-carrierprotein- → 8 H2O + 16 NADP + 7 CO2 + 7 ACP + Octadecanoyl-ACP in the cytosol. Fatty acid biosynthesis (n-C18:0), no gene assigned.
- 13 NADPH + Acetyl-CoA + 19 H+ + 7 Malonyl-CoA → 6 H2O + 13 NADP + 8 CoA + 7 CO2 + hexadecenoate in the cytosol. b-ketoacyl synthetase (n-C16:1), no gene assigned.
Subsystem: Fatty acid synthesis

- ATP + beta-Alanine + Pantoate → PPi + AMP + 2 H+ + PAN in the cytosol. (R)-Pantoate:beta-alanine ligase (AMP-forming) (EC 6.3.2.1), no gene assigned.
Subsystem: beta-Alanine metabolism

- 7 H2O + ATP + 7 NAD + 8 CoA + 6 FAD + hexadecenoate → 7 NADH + PPi + AMP + 8 Acetyl-CoA + 2 H+ + 6 FADH2 in the cytosol. Fatty acid oxidation (n-C16:1), no gene assigned.
Subsystem: Fatty Acid Metabolism

- NAD + CoA + 4MOP → NADH + CO2 + Isovaleryl-CoA in the cytosol. 4-methyl-2-oxopentanoate:NAD+ oxidoreductase (CoA-mehtylpropanoylating) (EC 1.2.1.25), no gene assigned.
Subsystem: L-leucine degradation I

- NAD + 2-Isopropylmalate → NADH + CO2 + 4MOP in the cytosol. 3-isopropylmalate dehydrogenase, no gene assigned.
Subsystem: Valine, leucine, and isoleucine metabolism

- Pyruvate + L-Aspartate4-semialdehyde → 2 H2O + H+ + Dihydrodipicolinate in the cytosol. L-Aspartate-4-semialdehyde hydro-lyase (adding pyruvate and cyclizing) (EC 4.2.1.52), no gene assigned.
Subsystem: L-lysine biosynthesis I

- NAD + CoA + 3MOP → NADH + CO2 + 2-Methylbutyryl-CoA in the cytosol. (S)-3-methyl-2-oxopentanoate:NAD+ 2-oxidoreductase (CoA-methylbutanoylating) (EC 1.2.1.-, 1.2.1.25), no gene assigned.
Subsystem: L-isoleucine degradation I